# Biosynthesis of secondary metabolites - Phytophthora sojae (part 3 of 3)
KEGG pathway psoj01110
Organism: Phytophthora sojae (Eukaryotes > Protists > Stramenopiles > Oomycetes)
Projected from a reference pathway through KEGG orthologs, so not all of it need apply to this organism.

Further reactions
* D-Glyceraldehyde 3-phosphate + Sedoheptulose 7-phosphate <=> D-Xylulose 5-phosphate + D-Ribose 5-phosphate. Sedoheptulose 7-phosphate + D-Glyceraldehyde 3-phosphate <=> D-Ribose 5-phosphate + D-Xylulose 5-phosphate (R01641, EC 2.2.1.1). Catalysed by transketolase: PHYSODRAFT_259407.
* D-Ribose 5-phosphate <=> 5-Phospho-alpha-D-ribose 1-diphosphate. ATP + D-Ribose 5-phosphate <=> AMP + 5-Phospho-alpha-D-ribose 1-diphosphate (R01049, EC 2.7.6.1). Catalysed by ribose-phosphate pyrophosphokinase: PHYSODRAFT_257610, PHYSODRAFT_353865, PHYSODRAFT_491610.
* D-Ribose 5-phosphate <=> D-Ribulose 5-phosphate (R01056, EC 5.3.1.6). Catalysed by ribose 5-phosphate isomerase A: PHYSODRAFT_532575.
* D-Glyceraldehyde 3-phosphate + Sedoheptulose 7-phosphate <=> D-Erythrose 4-phosphate + D-Fructose 6-phosphate. Sedoheptulose 7-phosphate + D-Glyceraldehyde 3-phosphate <=> D-Erythrose 4-phosphate + D-Fructose 6-phosphate (R08575, EC 2.2.1.2). Catalysed by transaldolase: PHYSODRAFT_295949.
* D-Fructose 6-phosphate <=> D-Fructose 1,6-bisphosphate. D-Fructose 1,6-bisphosphate + H2O <=> D-Fructose 6-phosphate + Orthophosphate (R00762, EC 3.1.3.11). Catalysed by fructose-1,6-bisphosphatase I: PHYSODRAFT_329369, PHYSODRAFT_354389.
* 2-Oxoadipate <=> Glutaryl-CoA. 2-Oxoadipate + CoA + NAD+ <=> Glutaryl-CoA + CO2 + NADH + H+ (R01933, EC 1.2.1.-). Catalysed by dihydrolipoyl dehydrogenase: PHYSODRAFT_556052; 2-oxoglutarate dehydrogenase E2 component (dihydrolipoamide succinyltransferase): PHYSODRAFT_301304, PHYSODRAFT_540021; 2-oxoadipate dehydrogenase E1 component: PHYSODRAFT_561452.
* Glutaryl-CoA <=> Crotonoyl-CoA. Glutaryl-CoA + Electron-transferring flavoprotein <=> Crotonoyl-CoA + Reduced electron-transferring flavoprotein + CO2 (R02488, EC 1.3.8.6). Catalysed by glutaryl-CoA dehydrogenase: PHYSODRAFT_353847.
* L-2-Aminoadipate 6-semialdehyde <=> N6-(L-1,3-Dicarboxypropyl)-L-lysine. N6-(L-1,3-Dicarboxypropyl)-L-lysine + NAD+ + H2O <=> L-Glutamate + L-2-Aminoadipate 6-semialdehyde + NADH + H+ (R02313, EC 1.5.1.9). Catalysed by alpha-aminoadipic semialdehyde synthase: PHYSODRAFT_552101.
* N6-(L-1,3-Dicarboxypropyl)-L-lysine <=> L-Lysine. N6-(L-1,3-Dicarboxypropyl)-L-lysine + NADP+ + H2O <=> L-Lysine + 2-Oxoglutarate + NADPH + H+ (R00716, EC 1.5.1.8). Catalysed by alpha-aminoadipic semialdehyde synthase: PHYSODRAFT_552101.
* L-2-Aminoadipate <=> L-2-Aminoadipate 6-semialdehyde. L-2-Aminoadipate 6-semialdehyde + NAD+ + H2O <=> L-2-Aminoadipate + NADH + H+ (R03102, EC 1.2.1.31). Catalysed by aldehyde dehydrogenase family 7 member A1: PHYSODRAFT_353879.
* L-2-Aminoadipate <=> L-2-Aminoadipate 6-semialdehyde. L-2-Aminoadipate 6-semialdehyde + NADP+ + H2O <=> L-2-Aminoadipate + NADPH + H+ (R03103, EC 1.2.1.31). Catalysed by aldehyde dehydrogenase family 7 member A1: PHYSODRAFT_353879.
* Cephalosporin C <=> (7R)-7-(5-Carboxy-5-oxopentanoyl)aminocephalosporinate. Cephalosporin C + H2O + Oxygen <=> (7R)-7-(5-Carboxy-5-oxopentanoyl)aminocephalosporinate + Ammonia + Hydrogen peroxide (R07400, EC 1.4.3.3). Catalysed by D-amino-acid oxidase: PHYSODRAFT_319218, PHYSODRAFT_528544.
* S-Adenosyl-L-methionine <=> S-Adenosylmethioninamine. S-Adenosyl-L-methionine + H+ <=> S-Adenosylmethioninamine + CO2 (R00178, EC 4.1.1.50). Catalysed by S-adenosylmethionine decarboxylase: PHYSODRAFT_308542.
* L-Arginine <=> Urea + L-Ornithine. L-Arginine + H2O <=> L-Ornithine + Urea (R00551, EC 3.5.3.1). Catalysed by arginase: PHYSODRAFT_289211.
* Propanoyl-CoA <=> (S)-Methylmalonyl-CoA. ATP + Propanoyl-CoA + HCO3- <=> ADP + Orthophosphate + (S)-Methylmalonyl-CoA (R01859, EC 6.4.1.3). Catalysed by propionyl-CoA carboxylase alpha subunit: PHYSODRAFT_352373; propionyl-CoA carboxylase beta subunit: PHYSODRAFT_353994.
* Isocitrate <=> Oxalosuccinate. Isocitrate + NADP+ <=> Oxalosuccinate + NADPH + H+ (R01899, EC 1.1.1.42). Catalysed by isocitrate dehydrogenase: PHYSODRAFT_354100, PHYSODRAFT_507404.
* Oxalosuccinate <=> 2-Oxoglutarate. Oxalosuccinate <=> 2-Oxoglutarate + CO2 (R00268, EC 1.1.1.42). Catalysed by isocitrate dehydrogenase: PHYSODRAFT_354100, PHYSODRAFT_507404.
* (S)-Malate <=> Fumarate. (S)-Malate <=> Fumarate + H2O (R01082, EC 4.2.1.2). Catalysed by fumarate hydratase, class II: PHYSODRAFT_564447.
* D-Glucose 1-phosphate <=> alpha-D-Glucose 6-phosphate (R00959, EC 5.4.2.2). Catalysed by phosphoglucomutase: PHYSODRAFT_518128, PHYSODRAFT_554034.
* alpha-D-Glucose 6-phosphate <=> beta-D-Glucose 6-phosphate (R02739, EC 5.1.3.15, 5.3.1.9). Catalysed by glucose-6-phosphate 1-epimerase: PHYSODRAFT_333263, PHYSODRAFT_478745, PHYSODRAFT_498345, PHYSODRAFT_505323, PHYSODRAFT_507124, PHYSODRAFT_507594, PHYSODRAFT_508399; glucose-6-phosphate isomerase: PHYSODRAFT_285564.
* beta-D-Glucose 6-phosphate <=> D-Glucono-1,5-lactone 6-phosphate. beta-D-Glucose 6-phosphate + NADP+ <=> D-Glucono-1,5-lactone 6-phosphate + NADPH + H+ (R02736, EC 1.1.1.363, 1.1.1.49). Catalysed by glucose-6-phosphate 1-dehydrogenase: PHYSODRAFT_250961.
* D-Glucono-1,5-lactone 6-phosphate <=> 6-Phospho-D-gluconate. D-Glucono-1,5-lactone 6-phosphate + H2O <=> 6-Phospho-D-gluconate (R02035, EC 3.1.1.31). Catalysed by 6-phosphogluconolactonase: PHYSODRAFT_345787.
* 6-Phospho-D-gluconate <=> D-Ribulose 5-phosphate. 6-Phospho-D-gluconate + NADP+ <=> D-Ribulose 5-phosphate + CO2 + NADPH + H+ (R01528, EC 1.1.1.44). Catalysed by 6-phosphogluconate dehydrogenase: PHYSODRAFT_557596.
* 6-Phospho-D-gluconate <=> D-Ribulose 5-phosphate. 6-Phospho-D-gluconate + NAD+ <=> D-Ribulose 5-phosphate + CO2 + NADH + H+ (R10221, EC 1.1.1.343). Catalysed by 6-phosphogluconate dehydrogenase: PHYSODRAFT_557596.
* beta-D-Glucose 6-phosphate <=> D-Glucono-1,5-lactone 6-phosphate. beta-D-Glucose 6-phosphate + NAD+ <=> D-Glucono-1,5-lactone 6-phosphate + NADH + H+ (R10907, EC 1.1.1.363). Catalysed by glucose-6-phosphate 1-dehydrogenase: PHYSODRAFT_250961.
* alpha-D-Glucose 6-phosphate <=> beta-D-Fructose 6-phosphate (R02740, EC 5.3.1.9). Catalysed by glucose-6-phosphate isomerase: PHYSODRAFT_285564.
* alpha-D-Glucose 6-phosphate <=> D-Fructose 6-phosphate (R13199, EC 5.3.1.9). Catalysed by glucose-6-phosphate isomerase: PHYSODRAFT_285564.
* D-Glucose 1-phosphate <=> D-Glucose 6-phosphate (R08639, EC 5.4.2.2). Catalysed by phosphoglucomutase: PHYSODRAFT_518128, PHYSODRAFT_554034.
* D-Glucose 6-phosphate <=> D-Glucose. ATP + D-Glucose <=> ADP + D-Glucose 6-phosphate (R00299, EC 2.7.1.2). Catalysed by glucokinase: PHYSODRAFT_286936, PHYSODRAFT_355187.
* D-Glucono-1,5-lactone <=> D-Gluconic acid. D-Glucono-1,5-lactone + H2O <=> D-Gluconic acid (R01519, EC 3.1.1.17). Catalysed by gluconolactonase: PHYSODRAFT_251626, PHYSODRAFT_319344.
* D-Glucose 6-phosphate <=> D-Fructose 6-phosphate (R00771, EC 5.3.1.9). Catalysed by glucose-6-phosphate isomerase: PHYSODRAFT_285564.
* D-Glucose 6-phosphate <=> 1D-myo-Inositol 3-phosphate (R07324, EC 5.5.1.4). Catalysed by myo-inositol-1-phosphate synthase: PHYSODRAFT_350632.
* 1D-myo-Inositol 3-phosphate <=> myo-Inositol. 1D-myo-Inositol 3-phosphate + H2O <=> myo-Inositol + Orthophosphate (R01187, EC 3.1.3.25). Catalysed by myo-inositol-1(or 4)-monophosphatase: PHYSODRAFT_547143.
* myo-Inositol <=> 2,4,6/3,5-Pentahydroxycyclohexanone. myo-Inositol + NAD+ <=> 2,4,6/3,5-Pentahydroxycyclohexanone + NADH + H+ (R01183, EC 1.1.1.18). Catalysed by myo-inositol 2-dehydrogenase / D-chiro-inositol 1-dehydrogenase: PHYSODRAFT_337047.
* Starch <=> Maltose + Dextrin. Starch <=> Dextrin + Maltose (R02112, EC 3.2.1.1). Catalysed by alpha-amylase: PHYSODRAFT_556403.
* Maltodextrin <=> Maltose. Maltodextrin + H2O <=> Maltose (R11262, EC 3.2.1.1). Catalysed by alpha-amylase: PHYSODRAFT_556403.
* alpha,alpha-Trehalose <=> D-Glucose. alpha,alpha-Trehalose + H2O <=> 2 D-Glucose (R00010, EC 3.2.1.28). Catalysed by alpha,alpha-trehalase: PHYSODRAFT_257758, PHYSODRAFT_478968.
* L-Homoserine <=> O-Succinyl-L-homoserine. Succinyl-CoA + L-Homoserine <=> CoA + O-Succinyl-L-homoserine (R01777, EC 2.3.1.46). Catalysed by homoserine O-acetyltransferase/O-succinyltransferase: PHYSODRAFT_495085.
* O-Succinyl-L-homoserine <=> Succinate + L-Cystathionine. O-Succinyl-L-homoserine + L-Cysteine <=> L-Cystathionine + Succinate (R03260, EC 2.5.1.48). Catalysed by cystathionine gamma-synthase: PHYSODRAFT_552553.
* Succinate <=> Succinyl-CoA. GTP + Succinate + CoA <=> GDP + Orthophosphate + Succinyl-CoA (R00432, EC 6.2.1.4). Catalysed by succinyl-CoA synthetase alpha subunit: PHYSODRAFT_557468; succinyl-CoA synthetase beta subunit: PHYSODRAFT_352366.
* Succinate <=> Succinyl-CoA. ITP + Succinate + CoA <=> IDP + Orthophosphate + Succinyl-CoA (R00727, EC 6.2.1.4). Catalysed by succinyl-CoA synthetase alpha subunit: PHYSODRAFT_557468; succinyl-CoA synthetase beta subunit: PHYSODRAFT_352366.
* Succinate <=> Fumarate. Quinone + Succinate <=> Hydroquinone + Fumarate (R02164, EC 1.3.5.1). Catalysed by succinate dehydrogenase (ubiquinone) flavoprotein subunit: PHYSODRAFT_248886; succinate dehydrogenase (ubiquinone) iron-sulfur subunit: PHYSODRAFT_353902; succinate dehydrogenase (ubiquinone) membrane anchor subunit: PHYSODRAFT_285034.
* L-Threonine <=> 2-Oxobutanoate. L-Threonine <=> 2-Oxobutanoate + Ammonia (R00996, EC 4.3.1.19). Catalysed by threonine dehydratase: PHYSODRAFT_285157, PHYSODRAFT_565369.
* Fe-coproporphyrin III <=> Coproporphyrin III. Fe-coproporphyrin III + 2 H+ <=> Coproporphyrin III + Fe2+ (R11329, EC 4.99.1.9). Catalysed by protoporphyrin/coproporphyrin ferrochelatase: PHYSODRAFT_562616.
* Aminofructose 6-phosphate <=> Iminoerythrose 4-phosphate. Aminofructose 6-phosphate + D-Ribose 5-phosphate <=> Iminoerythrose 4-phosphate + Sedoheptulose 7-phosphate (R06590, EC 2.2.1.1). Catalysed by transketolase: PHYSODRAFT_259407.
* AMP <=> ADP. ATP + AMP <=> 2 ADP (R00127, EC 2.7.4.3). Catalysed by adenylate kinase: PHYSODRAFT_284142, PHYSODRAFT_286774, PHYSODRAFT_317051, PHYSODRAFT_320238, PHYSODRAFT_355216, PHYSODRAFT_514445, PHYSODRAFT_517942, PHYSODRAFT_517977, PHYSODRAFT_530809; adenylate kinase: PHYSODRAFT_336490; adenylate/nucleoside-diphosphate kinase: PHYSODRAFT_467823.
* AMP <=> IMP. AMP + H2O <=> IMP + Ammonia (R00181, EC 3.5.4.6). Catalysed by AMP deaminase: PHYSODRAFT_564905.
* IMP <=> 1-(5'-Phosphoribosyl)-5-formamido-4-imidazolecarboxamide. IMP + H2O <=> 1-(5'-Phosphoribosyl)-5-formamido-4-imidazolecarboxamide (R01127, EC 3.5.4.10). Catalysed by phosphoribosylaminoimidazolecarboxamide formyltransferase / IMP cyclohydrolase: PHYSODRAFT_546417.
* IMP <=> Xanthosine 5'-phosphate. IMP + NAD+ + H2O <=> Xanthosine 5'-phosphate + NADH + H+ (R01130, EC 1.1.1.205). Catalysed by IMP dehydrogenase: PHYSODRAFT_470043, PHYSODRAFT_480661.
* Xanthosine 5'-phosphate <=> Xanthine. Xanthosine 5'-phosphate + Diphosphate <=> Xanthine + 5-Phospho-alpha-D-ribose 1-diphosphate (R02142, EC 2.4.2.8). Catalysed by hypoxanthine phosphoribosyltransferase: PHYSODRAFT_354768.
* Xanthosine 5'-phosphate <=> Xanthosine. Xanthosine 5'-phosphate + H2O <=> Xanthosine + Orthophosphate (R02719, EC 3.1.3.5). Catalysed by 5'-nucleotidase: PHYSODRAFT_340675, PHYSODRAFT_482069, PHYSODRAFT_528994.
* Xanthosine <=> Xanthine. Xanthosine + Orthophosphate <=> Xanthine + alpha-D-Ribose 1-phosphate (R02297, EC 2.4.2.1). Catalysed by purine-nucleoside phosphorylase: PHYSODRAFT_284815, PHYSODRAFT_355309, PHYSODRAFT_547042.
* L-Asparagine <=> L-Aspartate. L-Asparagine + H2O <=> L-Aspartate + Ammonia (R00485, EC 3.5.1.1). Catalysed by L-asparaginase: PHYSODRAFT_253447.
* Sulfate <=> Adenylyl sulfate. ATP + Sulfate <=> Diphosphate + Adenylyl sulfate (R00529, EC 2.7.7.4). Catalysed by 3'-phosphoadenosine 5'-phosphosulfate synthase: PHYSODRAFT_354656.
* L-Asparagine <=> L-Aspartate. ATP + L-Aspartate + L-Glutamine + H2O <=> AMP + Diphosphate + L-Asparagine + L-Glutamate (R00578, EC 6.3.5.4). Catalysed by asparagine synthase (glutamine-hydrolysing): PHYSODRAFT_330563.
* N-Acetylornithine <=> L-Ornithine. N-Acetylornithine + H2O <=> Acetate + L-Ornithine (R00669, EC 3.5.1.14, 3.5.1.16). Catalysed by acetylornithine deacetylase: PHYSODRAFT_347379, PHYSODRAFT_355203; aminoacylase: PHYSODRAFT_344735, PHYSODRAFT_349947, PHYSODRAFT_358729.
* Ethanol <=> Acetaldehyde. Ethanol + NADP+ <=> Acetaldehyde + NADPH + H+ (R00746, EC 1.1.1.2). Catalysed by alcohol dehydrogenase (NADP+): PHYSODRAFT_257013, PHYSODRAFT_287118, PHYSODRAFT_287119, PHYSODRAFT_325872, PHYSODRAFT_337582, PHYSODRAFT_338154, PHYSODRAFT_347561, PHYSODRAFT_355296, PHYSODRAFT_355299, PHYSODRAFT_548576, PHYSODRAFT_563676.
* Ethanol <=> Acetaldehyde. Ethanol + NAD+ <=> Acetaldehyde + NADH + H+ (R00754, EC 1.1.1.1). Catalysed by S-(hydroxymethyl)glutathione dehydrogenase / alcohol dehydrogenase: PHYSODRAFT_344556; alcohol dehydrogenase, propanol-preferring: PHYSODRAFT_285309, PHYSODRAFT_327855, PHYSODRAFT_327857, PHYSODRAFT_483665, PHYSODRAFT_487842.
* L-Leucine <=> 4-Methyl-2-oxopentanoate. L-Leucine + 2-Oxoglutarate <=> 4-Methyl-2-oxopentanoate + L-Glutamate (R01090, EC 2.6.1.42). Catalysed by branched-chain amino acid aminotransferase: PHYSODRAFT_349622.
* Butanoyl-CoA <=> Crotonoyl-CoA. Butanoyl-CoA + FAD <=> FADH2 + Crotonoyl-CoA (R01175, EC 1.3.3.6, 1.3.8.1, 1.3.8.7). Catalysed by acyl-CoA oxidase: PHYSODRAFT_298206, PHYSODRAFT_312798, PHYSODRAFT_327876, PHYSODRAFT_354226, PHYSODRAFT_359811, PHYSODRAFT_483606, PHYSODRAFT_488354, PHYSODRAFT_556433, PHYSODRAFT_556434; butyryl-CoA dehydrogenase: PHYSODRAFT_489469; acyl-CoA dehydrogenase: PHYSODRAFT_354429, PHYSODRAFT_557078; short-chain 2-methylacyl-CoA dehydrogenase: PHYSODRAFT_350120, PHYSODRAFT_351306.
* alpha-D-Glucose <=> beta-D-Glucose (R01602, EC 5.1.3.3). Catalysed by aldose 1-epimerase: PHYSODRAFT_286472.
* beta-D-Glucose <=> beta-D-Glucose 6-phosphate. ATP + beta-D-Glucose <=> ADP + beta-D-Glucose 6-phosphate (R01600, EC 2.7.1.2). Catalysed by glucokinase: PHYSODRAFT_286936, PHYSODRAFT_355187.
* beta-D-Glucose <=> beta-D-Glucose 6-phosphate. beta-D-Glucose + ADP <=> beta-D-Glucose 6-phosphate + AMP (R09086, EC 2.7.1.147). Catalysed by ADP-dependent glucokinase: PHYSODRAFT_315309.
* Apo-[acyl-carrier protein] <=> Acyl-carrier protein. CoA + Apo-[acyl-carrier protein] <=> Adenosine 3',5'-bisphosphate + Acyl-carrier protein (R01625, EC 2.7.8.7). Catalysed by holo-[acyl-carrier protein] synthase: PHYSODRAFT_495149.
* alpha-D-Glucose <=> alpha-D-Glucose 6-phosphate. ATP + alpha-D-Glucose <=> ADP + alpha-D-Glucose 6-phosphate (R01786, EC 2.7.1.2). Catalysed by glucokinase: PHYSODRAFT_286936, PHYSODRAFT_355187.
* (S)-3-Hydroxybutanoyl-CoA <=> Acetoacetyl-CoA. (S)-3-Hydroxybutanoyl-CoA + NAD+ <=> Acetoacetyl-CoA + NADH + H+ (R01975, EC 1.1.1.35). Catalysed by 3-hydroxyacyl-CoA dehydrogenase: PHYSODRAFT_565338.
* N-Acetylornithine <=> N-Acetyl-L-glutamate 5-semialdehyde. N-Acetylornithine + 2-Oxoglutarate <=> N-Acetyl-L-glutamate 5-semialdehyde + L-Glutamate (R02283, EC 2.6.1.11). Catalysed by acetylornithine aminotransferase: PHYSODRAFT_564720.
* Prunasin <=> Mandelonitrile. Prunasin + H2O <=> Mandelonitrile + D-Glucose (R02558, EC 3.2.1.21). Catalysed by beta-glucosidase: PHYSODRAFT_256867, PHYSODRAFT_321646, PHYSODRAFT_321717, PHYSODRAFT_325998, PHYSODRAFT_337991, PHYSODRAFT_337994, PHYSODRAFT_338008, PHYSODRAFT_351491, PHYSODRAFT_467917, PHYSODRAFT_468978, PHYSODRAFT_472060, PHYSODRAFT_474751, PHYSODRAFT_475131, PHYSODRAFT_497355, PHYSODRAFT_518366, PHYSODRAFT_527785, PHYSODRAFT_541069, PHYSODRAFT_551977, PHYSODRAFT_554256.
* Prunasin <=> Amygdalin. Prunasin + D-Glucose <=> Amygdalin + H2O (R02985, EC 3.2.1.21). Catalysed by beta-glucosidase: PHYSODRAFT_256867, PHYSODRAFT_321646, PHYSODRAFT_321717, PHYSODRAFT_325998, PHYSODRAFT_337991, PHYSODRAFT_337994, PHYSODRAFT_338008, PHYSODRAFT_351491, PHYSODRAFT_467917, PHYSODRAFT_468978, PHYSODRAFT_472060, PHYSODRAFT_474751, PHYSODRAFT_475131, PHYSODRAFT_497355, PHYSODRAFT_518366, PHYSODRAFT_527785, PHYSODRAFT_541069, PHYSODRAFT_551977, PHYSODRAFT_554256.
* (S)-3-Hydroxybutanoyl-CoA <=> Crotonoyl-CoA. (S)-3-Hydroxybutanoyl-CoA <=> Crotonoyl-CoA + H2O (R03026, EC 4.2.1.17). Catalysed by enoyl-CoA hydratase: PHYSODRAFT_285389; enoyl-CoA hydratase / long-chain 3-hydroxyacyl-CoA dehydrogenase: PHYSODRAFT_355849.
* (S)-2-Methylbutanoyl-CoA <=> 2-Methylbut-2-enoyl-CoA. (S)-2-Methylbutanoyl-CoA + Acceptor <=> 2-Methylbut-2-enoyl-CoA + Reduced acceptor (R03172, EC 1.3.8.1, 1.3.8.5, 1.3.8.7). Catalysed by butyryl-CoA dehydrogenase: PHYSODRAFT_489469; acyl-CoA dehydrogenase: PHYSODRAFT_354429, PHYSODRAFT_557078; short-chain 2-methylacyl-CoA dehydrogenase: PHYSODRAFT_350120, PHYSODRAFT_351306.
* Links (S)-2-Methylbutanoyl-CoA and CoA. (S)-2-Methylbutanoyl-CoA + Enzyme N6-(dihydrolipoyl)lysine <=> CoA + [Dihydrolipoyllysine-residue (2-methylpropanoyl)transferase] S-(2-methylbutanoyl)dihydrolipoyllysine (R03174, EC 2.3.1.168). Catalysed by 2-oxoisovalerate dehydrogenase E2 component (dihydrolipoyl transacylase): PHYSODRAFT_334040.
* 5'-Phosphoribosyl-N-formylglycinamide <=> 2-(Formamido)-N1-(5'-phosphoribosyl)acetamidine. ATP + 5'-Phosphoribosyl-N-formylglycinamide + L-Glutamine + H2O <=> ADP + Orthophosphate + 2-(Formamido)-N1-(5'-phosphoribosyl)acetamidine + L-Glutamate (R04463, EC 6.3.5.3). Catalysed by phosphoribosylformylglycinamidine synthase: PHYSODRAFT_544320.
* 1-(5-Phospho-D-ribosyl)-5-amino-4-imidazolecarboxylate <=> Aminoimidazole ribotide. 1-(5-Phospho-D-ribosyl)-5-amino-4-imidazolecarboxylate <=> Aminoimidazole ribotide + CO2 (R04209, EC 4.1.1.21). Catalysed by phosphoribosylaminoimidazole carboxylase: PHYSODRAFT_510589.
* 1-(5-Phospho-D-ribosyl)-5-amino-4-imidazolecarboxylate <=> 1-(5'-Phosphoribosyl)-5-amino-4-(N-succinocarboxamide)-imidazole. ATP + 1-(5-Phospho-D-ribosyl)-5-amino-4-imidazolecarboxylate + L-Aspartate <=> ADP + Orthophosphate + 1-(5'-Phosphoribosyl)-5-amino-4-(N-succinocarboxamide)-imidazole (R04591, EC 6.3.2.6). Catalysed by phosphoribosylaminoimidazole-succinocarboxamide synthase: PHYSODRAFT_513619.
* 1-(5'-Phosphoribosyl)-5-amino-4-(N-succinocarboxamide)-imidazole <=> 1-(5'-Phosphoribosyl)-5-amino-4-imidazolecarboxamide. 1-(5'-Phosphoribosyl)-5-amino-4-(N-succinocarboxamide)-imidazole <=> Fumarate + 1-(5'-Phosphoribosyl)-5-amino-4-imidazolecarboxamide (R04559, EC 4.3.2.2). Catalysed by adenylosuccinate lyase: PHYSODRAFT_325085.
* 1-(5'-Phosphoribosyl)-5-amino-4-imidazolecarboxamide <=> 1-(5'-Phosphoribosyl)-5-formamido-4-imidazolecarboxamide. 10-Formyltetrahydrofolate + 1-(5'-Phosphoribosyl)-5-amino-4-imidazolecarboxamide <=> Tetrahydrofolate + 1-(5'-Phosphoribosyl)-5-formamido-4-imidazolecarboxamide (R04560, EC 2.1.2.3). Catalysed by phosphoribosylaminoimidazolecarboxamide formyltransferase / IMP cyclohydrolase: PHYSODRAFT_546417.
* (2S,3S)-3-Hydroxy-2-methylbutanoyl-CoA <=> 2-Methylacetoacetyl-CoA. (2S,3S)-3-Hydroxy-2-methylbutanoyl-CoA + NAD+ <=> 2-Methylacetoacetyl-CoA + NADH + H+ (R04203, EC 1.1.1.178, 1.1.1.35). Catalysed by 3-hydroxyacyl-CoA dehydrogenase: PHYSODRAFT_565338; 3-hydroxyacyl-CoA dehydrogenase / 3-hydroxy-2-methylbutyryl-CoA dehydrogenase: PHYSODRAFT_284787.
* (2S,3S)-3-Hydroxy-2-methylbutanoyl-CoA <=> 2-Methylbut-2-enoyl-CoA. (2S,3S)-3-Hydroxy-2-methylbutanoyl-CoA <=> 2-Methylbut-2-enoyl-CoA + H2O (R04204, EC 4.2.1.17). Catalysed by enoyl-CoA hydratase: PHYSODRAFT_285389; enoyl-CoA hydratase / long-chain 3-hydroxyacyl-CoA dehydrogenase: PHYSODRAFT_355849.
* Homoisocitrate <=> (Z)-But-1-ene-1,2,4-tricarboxylate. Homoisocitrate <=> (Z)-But-1-ene-1,2,4-tricarboxylate + H2O (R04371, EC 4.2.1.36). Catalysed by homoaconitate hydratase: PHYSODRAFT_562967.
* Lathosterol <=> 7-Dehydrocholesterol. Lathosterol + 2 Ferrocytochrome b5 + Oxygen + 2 H+ <=> 7-Dehydrocholesterol + 2 Ferricytochrome b5 + 2 H2O (R07215, EC 1.14.19.20). Catalysed by Delta7-sterol 5-desaturase: PHYSODRAFT_474456.
* 1,7-Dimethylxanthine <=> 1,7-Dimethyluric acid. 1,7-Dimethylxanthine + Oxygen + H2O <=> 1,7-Dimethyluric acid + Hydrogen peroxide (R07977, EC 1.17.3.2). Catalysed by xanthine dehydrogenase/oxidase: PHYSODRAFT_295142.
* alpha-D-Glucose <=> alpha-D-Glucose 6-phosphate. alpha-D-Glucose + ADP <=> alpha-D-Glucose 6-phosphate + AMP (R09085, EC 2.7.1.147). Catalysed by ADP-dependent glucokinase: PHYSODRAFT_315309.
* Very-long-chain (3R)-3-hydroxyacyl-CoA <=> Very-long-chain 3-oxoacyl-CoA. Very-long-chain (3R)-3-hydroxyacyl-CoA + NADP+ <=> Very-long-chain 3-oxoacyl-CoA + NADPH + H+ (R10826, EC 1.1.1.330). Catalysed by 17beta-estradiol 17-dehydrogenase / very-long-chain 3-oxoacyl-CoA reductase: PHYSODRAFT_286458.
* Very-long-chain (3R)-3-hydroxyacyl-CoA <=> Very-long-chain trans-2,3-dehydroacyl-CoA. Very-long-chain (3R)-3-hydroxyacyl-CoA <=> Very-long-chain trans-2,3-dehydroacyl-CoA + H2O (R10827, EC 4.2.1.134). Catalysed by very-long-chain (3R)-3-hydroxyacyl-CoA dehydratase: PHYSODRAFT_433551.
* Very-long-chain trans-2,3-dehydroacyl-CoA <=> Very-long-chain acyl-CoA. Very-long-chain acyl-CoA + NADP+ <=> Very-long-chain trans-2,3-dehydroacyl-CoA + NADPH + H+ (R10828, EC 1.3.1.93). Catalysed by very-long-chain enoyl-CoA reductase: PHYSODRAFT_285961.
* UDP-glucose <=> D-Glucose 1-phosphate. UTP + D-Glucose 1-phosphate <=> Diphosphate + UDP-glucose (R00289, EC 2.7.7.64, 2.7.7.9). Catalysed by UTP--glucose-1-phosphate uridylyltransferase: PHYSODRAFT_510163; UDP-sugar pyrophosphorylase: PHYSODRAFT_312734.
* D-Fructose <=> D-Fructose 6-phosphate. ATP + D-Fructose <=> ADP + D-Fructose 6-phosphate (R00760, EC 2.7.1.4). Catalysed by fructokinase: PHYSODRAFT_287162, PHYSODRAFT_304734, PHYSODRAFT_318015, PHYSODRAFT_520447.
* Sucrose <=> D-Fructose. Sucrose + H2O <=> D-Fructose + D-Glucose (R00801, EC 3.2.1.20, 3.2.1.26). Catalysed by beta-fructofuranosidase: PHYSODRAFT_251811, PHYSODRAFT_319617; lysosomal alpha-glucosidase: PHYSODRAFT_472609.
* UDP-glucose <=> alpha,alpha'-Trehalose 6-phosphate. UDP-glucose + alpha-D-Glucose 6-phosphate <=> UDP + alpha,alpha'-Trehalose 6-phosphate (R02737, EC 2.4.1.15). Catalysed by trehalose 6-phosphate synthase/phosphatase: PHYSODRAFT_295406, PHYSODRAFT_350147, PHYSODRAFT_461147, PHYSODRAFT_472166, PHYSODRAFT_489268, PHYSODRAFT_494592, PHYSODRAFT_524421, PHYSODRAFT_535236, PHYSODRAFT_535258.
* alpha,alpha'-Trehalose 6-phosphate <=> alpha,alpha-Trehalose. alpha,alpha'-Trehalose 6-phosphate + H2O <=> alpha,alpha-Trehalose + Orthophosphate (R02778, EC 3.1.3.12). Catalysed by trehalose 6-phosphate phosphatase: PHYSODRAFT_314718; trehalose 6-phosphate synthase/phosphatase: PHYSODRAFT_295406, PHYSODRAFT_350147, PHYSODRAFT_461147, PHYSODRAFT_472166, PHYSODRAFT_489268, PHYSODRAFT_494592, PHYSODRAFT_524421, PHYSODRAFT_535236, PHYSODRAFT_535258.
* (S)-3-Methyl-2-oxopentanoic acid + Enzyme N6-(lipoyl)lysine <=> [Dihydrolipoyllysine-residue (2-methylpropanoyl)transferase] S-(2-methylbutanoyl)dihydrolipoyllysine + CO2 (R04225, EC 1.2.4.4). Catalysed by 2-oxoisovalerate dehydrogenase E1 component subunit alpha: PHYSODRAFT_556912; 2-oxoisovalerate dehydrogenase E1 component subunit beta: PHYSODRAFT_561567.
* Episterol + 2 Ferrocytochrome b5 + Oxygen + 2 H+ <=> 5,7,24(28)-Ergostatrienol + 2 Ferricytochrome b5 + 2 H2O (R07505). Catalysed by Delta7-sterol 5-desaturase: PHYSODRAFT_474456.
* Enzyme N6-(dihydrolipoyl)lysine + NAD+ <=> Enzyme N6-(lipoyl)lysine + NADH + H+ (R07618, EC 1.8.1.4). Catalysed by dihydrolipoyl dehydrogenase: PHYSODRAFT_556052.

Other genes on the map
* PHYSODRAFT_343277: hypothetical protein [K01006; EC 2.7.9.1]
* PHYSODRAFT_473609: hypothetical protein [K01006; EC 2.7.9.1]
* PHYSODRAFT_477009: hypothetical protein [K01006; EC 2.7.9.1]
* PHYSODRAFT_477481: hypothetical protein [K01006; EC 2.7.9.1]
* PHYSODRAFT_552258: hypothetical protein [K01006; EC 2.7.9.1]

Modules complete in this genome
* Shikimate pathway, phosphoenolpyruvate + erythrose-4P => chorismate (M00022)
* C10-C20 isoprenoid biosynthesis, non-plant eukaryotes (M00367)
* Glyoxylate cycle (M00012)
